SRR9219854.asm1 (Gibbons-Lab/2021_microbiome_course_data): Cell Wall/Membrane/Envelope Metabolism
Organism: an organism or community that the file does not name
3 reactions and 3 genes.
The model file names no subsystems; reactions are grouped by the subsystem or pathway that their identifiers have in BiGG, VMH, KEGG or MetaCyc, so a group may be only a fragment of its pathway.

reaction | equation | compartment | EC | gene rule | PMID
Myo-inositol 1-phosphatase | H2O + 1D-myo-Inositol 1-phosphate -> Myo-Inositol + Phosphate | cytosol | - | k141_220_17 | -
UDP-N-acetylglucosamine diphosphorylase | N-Acetyl-D-glucosamine 1-phosphate + UTP + H+ -> Diphosphate + UDP-N-acetyl-D-glucosamine | cytosol | - | k141_24_15 | -
UDP-N-acetylglucosamine 1-carboxyvinyltransferase | Phosphoenolpyruvate + UDP-N-acetyl-D-glucosamine -> Phosphate + UDP-N-acetyl-3-O-(1-carboxyvinyl)-D-glucosamine | cytosol | - | k141_109_117 | -